One subsystem of GCA_042849935.1 (dienerlab/2026_strain_course), a genome-scale metabolic model of an organism or community that the file does not name: 8 reactions and 11 genes.

1. ATP:2-dehydro-3-deoxy-D-gluconate 6-phosphotransferase, EC 2.7.1.178, 2.7.1.45
   ATP + 2-keto-3-deoxygluconate => H+ + ADP + 2-Keto-3-deoxy-6-phosphogluconate  (cytosol)
   Genes: BAABZL010000001_1_2452

2. 2-dehydro-3-deoxy-D-gluconate-6-phosphate D-glyceraldehyde-3-phosphate-lyase, EC 4.1.2.55, 4.1.2.14
   2-Keto-3-deoxy-6-phosphogluconate <=> Pyruvate + Glyceraldehyde3-phosphate  (cytosol)

3. 2-dehydro-3-deoxy-D-galactonate-6-phosphate D-glyceraldehyde-3-phosphate-lyase (pyruvate-forming), EC 4.1.2.55, 4.1.2.14
   2-Dehydro-3-deoxy-D-galactonate 6-phosphate <=> Pyruvate + Glyceraldehyde3-phosphate  (cytosol)

4. D-4-Hydroxy-2-oxoglutarate glyoxylate-lyase, EC 4.1.1.112
   (2R)-2-hydroxy-4-oxopentanedioate <=> Pyruvate + Glyoxalate  (cytosol)
   Genes: BAABZL010000001_1_3465 or BAABZL010000001_1_5319 or BAABZL010000001_1_619 or BAABZL010000001_1_896 or BAABZL010000001_1_897

5. 2-Dehydro-3-deoxy-D-gluconate:NAD+ 5-oxidoreductase, EC 1.1.1.127
   NAD + 2-keto-3-deoxygluconate <=> H+ + NADH + 2,5-Diketo-3-deoxy-D-gluconate  (cytosol)
   Genes: BAABZL010000001_1_1673 or BAABZL010000001_1_4558

6. 5-Dehydro-4-deoxy-D-glucuronate ketol-isomerase, EC 5.3.1.17
   5-Dehydro-4-deoxy-D-glucuronate <=> 2,5-Diketo-3-deoxy-D-gluconate  (cytosol)
   Genes: BAABZL010000001_1_1109 or BAABZL010000001_1_1672 or BAABZL010000001_1_373

7. 4-deoxy-L-threo-5-hexulose uronate isomerase, EC 5.3.1.17
   5-keto-4-deoxyuronate <=> 2,5-diketo-3-deoxygluconate  (cytosol)
   Genes: BAABZL010000001_1_1109 or BAABZL010000001_1_1672 or BAABZL010000001_1_373

8. ATP:2-dehydro-3-deoxy-D-gluconate 6-phosphotransferase, EC 2.7.1.178, 2.7.1.45
   ATP + 2-keto-3-deoxygluconate => H+ + ADP + 2-Dehydro-3-deoxy-D-galactonate 6-phosphate  (cytosol)
   Genes: BAABZL010000001_1_2452

Genes: BAABZL010000001_1_2452, BAABZL010000001_1_1673, BAABZL010000001_1_4558, BAABZL010000001_1_1109, BAABZL010000001_1_1672, BAABZL010000001_1_373, BAABZL010000001_1_3465, BAABZL010000001_1_5319, BAABZL010000001_1_619, BAABZL010000001_1_896, BAABZL010000001_1_897

Subsystem: 4-deoxy-L-threo-hex-4-enopyranuronate degradation